Bacteroides_carvme_gapfilled_arul (Aruldoss-Immanuel/Community_model): Amino acids and related molecules
Organism: an organism or community that the file does not name
9 reactions and 5 genes.
The model file names no subsystems; reactions are grouped by the subsystem or pathway that their identifiers have in BiGG, VMH, KEGG or MetaCyc, so a group may be only a fragment of its pathway.

1. Acetylornithine deacetylase, EC 3.5.1.14, 3.5.1.16
   N2-Acetyl-L-ornithine + H2O -> Acetate + L Ornithine  (cytosol)
   Genes: QMW85927_1
   Rhea 15941, 15942; KEGG R00669; MetaNetX MNXR95377

2. Ornithine carbamoyltransferase, EC 2.1.3.3
   Carbamoyl phosphate + L Ornithine <-> L-Citrulline + H+ + Phosphate  (cytosol)
   Genes: QMW86088_1
   Rhea 19513, 19514; KEGG R01398; MetaNetX MNXR102137

3. Ornithine transacetylase, EC 2.3.1.35
   N2-Acetyl-L-ornithine + L-Glutamate <-> N-Acetyl-L-glutamate + L Ornithine  (cytosol)
   Rhea 15349, 15350; KEGG R02282; MetaNetX MNXR102221

4. Ornithine transaminase, EC 2.6.1.13
   2-Oxoglutarate + L Ornithine -> L-Glutamate 5-semialdehyde + L-Glutamate  (cytosol)
   Rhea 25160, 25161; KEGG R00667; MetaNetX MNXR102220

5. Imidazole glycerol 3 phosphate synthase, EC 2.4.2.-, 4.1.3.-
   L-Glutamine + 5-[(5-phospho-1-deoxyribulos-1-ylamino)methylideneamino]-1-(5-phosphoribosyl)imidazole-4-carboxamide -> 5-Amino-1-(5-Phospho-D-ribosyl)imidazole-4-carboxamide + D-erythro-1-(Imidazol-4-yl)glycerol 3-phosphate + L-Glutamate + H+  (cytosol)
   Genes: QMW88371_1
   Rhea 24793, 24794; KEGG R04558; MetaNetX MNXR100811

6. Imidazolonepropionase, EC 3.5.2.7
   4-Imidazolone-5-propanoate + H2O -> N-Formimidoyl-L-glutamate  (cytosol)
   Genes: QMW85129_1
   Rhea 23660, 23661; KEGG R02288; MetaNetX MNXR100896

7. L methionine R oxide reductase  trdrd
   L methionine R oxide + Reduced thioredoxin -> H2O + L-Methionine + Oxidized thioredoxin  (cytosol)
   MetaNetX MNXR101485

8. L methionine S oxide reductase  trdrd, EC 1.8.4.13, 1.8.4.14
   L Methionine S oxide + Reduced thioredoxin -> H2O + L-Methionine + Oxidized thioredoxin  (cytosol)
   Genes: QMW84945_1
   KEGG R02025; MetaNetX MNXR101484

9. 5 deoxyribos 5 ylhomocysteinase, EC 4.4.1.21
   H2O + S-Ribosyl-L-homocysteine -> L-Homocysteine + D-Ribose  (cytosol)
   MetaNetX MNXR104027

Genes: QMW85927_1, QMW88371_1, QMW85129_1, QMW84945_1, QMW86088_1